Lactobacillus apinorum strain Fhon13 (Tjmoutinho/Lactobacillus): Alanine, aspartate and glutamate metabolism
Organism: Apilactobacillus apinorum
8 reactions and 7 genes.
The model file names no subsystems; reactions are grouped by the subsystem or pathway that their identifiers have in BiGG, VMH, KEGG or MetaCyc, so a group may be only a fragment of its pathway.

reaction | equation | compartment | EC | gene rule | PMID
N-Acetyl-L-aspartate amidohydrolase | H2O + N-Acetyl-L-aspartate <-> Acetate + L-Aspartate | cytosol | 3.5.1.15 | 1218495_._3_._peg_._435 | -
L-aspartate:L-glutamine amido-ligase (AMP-forming) | H2O + ATP + L-Aspartate + L-Glutamine -> PPi + AMP + L-Glutamate + 2 H+ + L-Asparagine | cytosol | 6.3.5.4 | 1218495_._3_._peg_._547 | -
L-Glutamate:ammonia ligase (ADP-forming) | ATP + NH3 + L-Glutamate -> ADP + Phosphate + L-Glutamine + H+ | cytosol | 6.3.1.2 | 1218495_._3_._peg_._671 | -
L-glutamine:D-fructose-6-phosphate isomerase (deaminating) | L-Glutamine + D-fructose-6-phosphate -> L-Glutamate + D-Glucosamine phosphate | cytosol | 2.6.1.16 | - | -
L-Aspartate:2-oxoglutarate aminotransferase | 2-Oxoglutarate + L-Aspartate <-> L-Glutamate + Oxaloacetate | cytosol | 2.6.1.1 | 1218495_._3_._peg_._1077 | -
L-Asparagine amidohydrolase | H2O + L-Asparagine -> NH3 + L-Aspartate | cytosol | 3.5.1.1, 3.5.1.38 | 1218495_._3_._peg_._1056 | -
L-Aspartate ammonia-lyase | L-Aspartate <-> NH3 + Fumarate | cytosol | 3.5.1.38, 4.3.1.1 | 1218495_._3_._peg_._24 | -
Carbon-dioxide:ammonia ligase (ADP-forming,carbamate-phosphorylating) | H2O + 2 ATP + CO2 + NH3 <-> 2 ADP + Phosphate + 3 H+ + Carbamoylphosphate | cytosol | 6.3.4.16, 6.3.4.16- | 1218495_._3_._peg_._290 | -